A KEGG organism pathway
Organism: Natrarchaeobaculum sulfurireducens AArc1 (Prokaryotes > Archaea > Methanobacteriota > Natrarchaeobaculum)
Projected from a reference pathway through KEGG orthologs, so not all of it need apply to this organism.

Reaction sequence 1:
1) Phosphatidylethanolamine => Phosphatidyl-N-methylethanolamine. S-Adenosyl-L-methionine + Phosphatidylethanolamine <=> S-Adenosyl-L-homocysteine + Phosphatidyl-N-methylethanolamine (R02056, EC 2.1.1.17). Catalysed by phosphatidylethanolamine/phosphatidyl-N-methylethanolamine N-methyltransferase: AArc1_2504.
2) Phosphatidyl-N-methylethanolamine => Phosphatidyl-N-dimethylethanolamine. S-Adenosyl-L-methionine + Phosphatidyl-N-methylethanolamine <=> S-Adenosyl-L-homocysteine + Phosphatidyl-N-dimethylethanolamine (R03424, EC 2.1.1.71). Catalysed by phosphatidylethanolamine/phosphatidyl-N-methylethanolamine N-methyltransferase: AArc1_2504.
3) Phosphatidyl-N-dimethylethanolamine => Phosphatidylcholine. S-Adenosyl-L-methionine + Phosphatidyl-N-dimethylethanolamine <=> S-Adenosyl-L-homocysteine + Phosphatidylcholine (R01320, EC 2.1.1.71). Catalysed by phosphatidylethanolamine/phosphatidyl-N-methylethanolamine N-methyltransferase: AArc1_2504.

Further reactions:
* Phosphatidylserine => Phosphatidylethanolamine. Phosphatidylserine <=> Phosphatidylethanolamine + CO2 (R02055, EC 4.1.1.65). Catalysed by phosphatidylserine decarboxylase: AArc1_1188.
* sn-Glycero-3-phosphocholine => sn-Glycerol 3-phosphate + Choline. sn-Glycero-3-phosphocholine + H2O <=> Choline + sn-Glycerol 3-phosphate (R01030, EC 3.1.4.46). Catalysed by glycerophosphoryl diester phosphodiesterase: AArc1_0366, AArc1_2047.
* Glycerone phosphate => sn-Glycerol 1-phosphate. sn-Glycerol 1-phosphate + NAD+ <=> Glycerone phosphate + NADH + H+ (R05679, EC 1.1.1.261). Catalysed by glycerol-1-phosphate dehydrogenase [NAD(P)+]: AArc1_2111.
* sn-Glycerol 1-phosphate => 3-(O-Geranylgeranyl)-sn-glycerol 1-phosphate. Geranylgeranyl diphosphate + sn-Glycerol 1-phosphate <=> Diphosphate + 3-(O-Geranylgeranyl)-sn-glycerol 1-phosphate (R04158, EC 2.5.1.41). Catalysed by phosphoglycerol geranylgeranyltransferase: AArc1_0548, AArc1_2828.
* 3-(O-Geranylgeranyl)-sn-glycerol 1-phosphate => 2,3-Bis-(O-geranylgeranyl)-sn-glycerol 1-phosphate. Geranylgeranyl diphosphate + 3-(O-Geranylgeranyl)-sn-glycerol 1-phosphate <=> Diphosphate + 2,3-Bis-(O-geranylgeranyl)-sn-glycerol 1-phosphate (R04520, EC 2.5.1.42). Catalysed by geranylgeranylglycerol-phosphate geranylgeranyltransferase: AArc1_2159.
* 2,3-Bis-(O-geranylgeranyl)-sn-glycerol 1-phosphate => CDP-2,3-bis-(O-geranylgeranyl)-sn-glycerol. CTP + 2,3-Bis-(O-geranylgeranyl)-sn-glycerol 1-phosphate <=> Diphosphate + CDP-2,3-bis-(O-geranylgeranyl)-sn-glycerol (R08966, EC 2.7.7.67). Catalysed by CDP-2,3-bis-(O-geranylgeranyl)-sn-glycerol synthase: AArc1_0823.
* CDP-2,3-bis-(O-geranylgeranyl)-sn-glycerol => 2,3-Bis-(O-geranylgeranyl)-sn-glycero-1-phospho-L-serine. CDP-2,3-bis-(O-geranylgeranyl)-sn-glycerol + L-Serine <=> CMP + 2,3-Bis-(O-geranylgeranyl)-sn-glycero-1-phospho-L-serine (R10255, EC 2.7.8.38). Catalysed by archaetidylserine synthase: AArc1_2494.
* 2,3-Bis-(O-geranylgeranyl)-sn-glycerol 1-phosphate => 2,3-Bis-(O-phytanyl)-sn-glycerol 1-phosphate. 2,3-Bis-(O-phytanyl)-sn-glycerol 1-phosphate + 8 NAD+ <=> 2,3-Bis-(O-geranylgeranyl)-sn-glycerol 1-phosphate + 8 NADH + 8 H+ (R10325, EC 1.3.1.101). Catalysed by digeranylgeranylglycerophospholipid reductase: AArc1_0731, AArc1_2601, AArc1_3025.
* 2,3-Bis-(O-geranylgeranyl)-sn-glycerol 1-phosphate => 2,3-Bis-(O-phytanyl)-sn-glycerol 1-phosphate. 2,3-Bis-(O-phytanyl)-sn-glycerol 1-phosphate + 8 NADP+ <=> 2,3-Bis-(O-geranylgeranyl)-sn-glycerol 1-phosphate + 8 NADPH + 8 H+ (R10326, EC 1.3.1.101). Catalysed by digeranylgeranylglycerophospholipid reductase: AArc1_0731, AArc1_2601, AArc1_3025.
* 2,3-Bis-(O-geranylgeranyl)-sn-glycerol 1-phosphate => 2,3-Bis-(O-phytanyl)-sn-glycerol 1-phosphate. 2,3-Bis-(O-phytanyl)-sn-glycerol 1-phosphate + Acceptor <=> 2,3-Bis-(O-geranylgeranyl)-sn-glycerol 1-phosphate + Reduced acceptor (R10331, EC 1.3.7.11). Catalysed by digeranylgeranylglycerophospholipid reductase: AArc1_0731, AArc1_2601, AArc1_3025.
* Glycerone phosphate => sn-Glycerol 1-phosphate. sn-Glycerol 1-phosphate + NADP+ <=> Glycerone phosphate + NADPH + H+ (R05680, EC 1.1.1.261). Catalysed by glycerol-1-phosphate dehydrogenase [NAD(P)+]: AArc1_2111.
* sn-Glycerol 3-phosphate <=> Glycerone phosphate. sn-Glycerol 3-phosphate + FAD <=> Glycerone phosphate + FADH2 (R00848, EC 1.1.5.3). Catalysed by glycerol-3-phosphate dehydrogenase: AArc1_0796; glycerol-3-phosphate dehydrogenase subunit B: AArc1_0795; glycerol-3-phosphate dehydrogenase subunit C: AArc1_0794.
* sn-Glycero-3-phosphoethanolamine => Ethanolamine + sn-Glycerol 3-phosphate. sn-Glycero-3-phosphoethanolamine + H2O <=> Ethanolamine + sn-Glycerol 3-phosphate (R01470, EC 3.1.4.46). Catalysed by glycerophosphoryl diester phosphodiesterase: AArc1_0366, AArc1_2047.
* CDP-diacylglycerol => Phosphatidylglycerophosphate. CDP-diacylglycerol + sn-Glycerol 3-phosphate <=> CMP + Phosphatidylglycerophosphate (R01801, EC 2.7.8.5). Catalysed by CDP-diacylglycerol---glycerol-3-phosphate 3-phosphatidyltransferase: AArc1_0449.
* Phosphatidylglycerol => Cardiolipin. 2 Phosphatidylglycerol <=> Cardiolipin + Glycerol (R07390, EC 2.7.8.-). Catalysed by cardiolipin synthase A/B: AArc1_2490.

The pathway described above: Glycerophospholipid metabolism - Natrarchaeobaculum sulfurireducens AArc1
KEGG pathway nan00564
Class: Metabolism > Lipid metabolism

Modules complete in this genome:
* Phosphatidylcholine (PC) biosynthesis, PE => PC (M00091)
